One subsystem of AGORA2 Proteus mirabilis WGLW6, a genome-scale metabolic model of Proteus mirabilis WGLW6, version 2.01: 26 reactions and 24 genes.
Reactions are grouped by the subsystem they have in other AGORA2 strains.

- ADP [cytoplasm] + 4 H+ [periplasm] + phosphate [cytoplasm] -> ATP [cytoplasm] + H2O [cytoplasm] + 3 H+ [cytoplasm]. ATP synthase (four protons for one ATP), periplasmatic, no gene assigned.
- 2 H+ [cytoplasm] + 0.5 O2 [cytoplasm] + Ubiquinol-8 [cytoplasm] -> H2O [cytoplasm] + 2 H+ [periplasm] + Ubiquinone-8 [cytoplasm]. cytochrome oxidase bd (ubiquinol-8: 2 protons), periplasmatic, no gene assigned.
- Formate [cytoplasm] + 3 H+ [cytoplasm] + Ubiquinone-8 [cytoplasm] -> CO2 [cytoplasm] + 2 H+ [periplasm] + Ubiquinol-8 [cytoplasm]. formate dehydrogenase (quinone-8: 2 protons), periplasmatic, no gene assigned.
- 2 Fe2+ + H+ + NAD+ <-> 2 Fe3+ + NADH in the cytoplasm. Fe2 NAD oxidoreductase, encoded by HMPREF1311_RS08660 or HMPREF1311_RS02825.
- H+ + NADH + Riboflavin -> NAD+ + Reduced riboflavin in the cytoplasm. flavin reductase (NAD) (EC 1.5.1.36, 1.5.1.41), encoded by HMPREF1311_RS10265.
- Reduced ferredoxin + NADP+ <-> Oxidized ferredoxin + H+ + NADPH in the cytoplasm. ferredoxin oxidoreductase (EC 1.18.1.2), encoded by WP_004246424.1 or HMPREF1311_RS17725.
- Hydrogen [cytoplasm] + 2 H+ [cytoplasm] + Ubiquinone-8 [cytoplasm] -> 2 H+ [periplasm] + Ubiquinol-8 [cytoplasm]. hydrogenase (ubiquinone-8: 2 protons), periplasmatic, no gene assigned.
- H+ + NADH + Ubiquinone-8 -> NAD+ + Ubiquinol-8 in the cytoplasm. NADH dehydrogenase (ubiquinone-8 ) (EC 1.6.5.3), encoded by WP_004249284.1 or HMPREF1311_RS04395 or WP_004247830.1.
- 4.5 H+ [cytoplasm] + NADH [cytoplasm] + Ubiquinone-8 [cytoplasm] -> 3.5 H+ [periplasm] + NAD+ [cytoplasm] + Ubiquinol-8 [cytoplasm]. NADH dehydrogenase (ubiquinone-8 & 3.5 protons), periplasmatic, no gene assigned.
- 2 H+ [cytoplasm] + Nitrate [cytoplasm] + Ubiquinol-8 [cytoplasm] -> H2O [cytoplasm] + 2 H+ [periplasm] + Nitrite [cytoplasm] + Ubiquinone-8 [cytoplasm]. Nitrate reductase (Ubiquinol-8), periplasmatic, no gene assigned.
- 5 H+ + 3 NADH + Nitrite -> 2 H2O + 3 NAD+ + Ammonium in the cytoplasm. nitrite Reductase (NADH) (EC 1.7.1.15), encoded by 1125694.3.1424_51.peg or 1125694.3.1425_50.peg.
- 5 H+ + 3 NADPH + Nitrite -> 2 H2O + 3 NADP+ + Ammonium in the cytoplasm. Nitrite reductase (NADP) (EC 1.7.1.4), encoded by 1125694.3.1424_51.peg or 1125694.3.1425_50.peg.
- Glycerol 3-phosphate + Chinone <-> Dihydroxyacetone phosphate + Hydroquinone in the cytoplasm. sn-glycerol 3-phosphate:quinone oxidoreductase, encoded by WP_004249735.1 or WP_004246748.1.
- 4 H+ [cytoplasm] + Menaquinol 8 [cytoplasm] + 0.5 O2 [cytoplasm] -> H2O [cytoplasm] + 4 H+ [periplasm] + Menaquinone 8 [cytoplasm]. Cytochrome oxidase, proton pump (Menaquinol), periplasmatic, no gene assigned.
- Hydrogen [cytoplasm] + 2 H+ [cytoplasm] + Menaquinone 8 [cytoplasm] -> 2 H+ [periplasm] + Menaquinol 8 [cytoplasm]. Hydrogenase (menaquinone8: 2 protons), periplasmatic, no gene assigned.
- 2 H+ [cytoplasm] + Menaquinol 8 [cytoplasm] + 0.5 O2 [cytoplasm] -> H2O [cytoplasm] + 2 H+ [periplasm] + Menaquinone 8 [cytoplasm]. cytochrome oxidase bd (menaquinol-8: 2 protons), periplasmatic, no gene assigned.
- H+ + Menaquinone 8 + NADH -> Menaquinol 8 + NAD+ in the cytoplasm. NADH dehydrogenase (menaquinone-8 & 0 protons) (EC 1.6.5.3), encoded by WP_004247830.1 or WP_004249284.1 or HMPREF1311_RS04395.
- Dimethyl sulfoxide + Menaquinol 8 -> Dimethyl sulfide + H2O + Menaquinone 8 in the cytoplasm. Dimethyl sulfoxide reductase (Menaquinol 8) (EC 1.8.5.3), encoded by (HMPREF1311_RS05830 or HMPREF1311_RS13025) and (HMPREF1311_RS00525 or HMPREF1311_RS13035 or HMPREF1311_RS05840 or HMPREF1311_RS05675) and (HMPREF1311_RS13030 or HMPREF1311_RS05835 or HMPREF1311_RS05680 or HMPREF1311_RS00520).
- Dimethyl sulfoxide [periplasm] + Menaquinol 8 [cytoplasm] -> Dimethyl sulfide [periplasm] + H2O [periplasm] + Menaquinone 8 [cytoplasm]. Dimethyl sulfoxide reductase (Menaquinol), periplasmatic, no gene assigned.
- 2 H+ [cytoplasm] + Menaquinol 8 [cytoplasm] + Nitrate [cytoplasm] -> H2O [cytoplasm] + 2 H+ [periplasm] + Menaquinone 8 [cytoplasm] + Nitrite [cytoplasm]. Nitrate reductase (Menaquinol-8), periplasmatic, no gene assigned.
- H+ + Menaquinol 8 + Trimethylamine N-oxide -> H2O + Menaquinone 8 + trimethylamine in the cytoplasm. Trimethylamine N-oxide reductase (menaquinol 8) (EC 1.6.6.9), encoded by (HMPREF1311_RS13025 or HMPREF1311_RS05830) and (HMPREF1311_RS05675 or HMPREF1311_RS05840 or HMPREF1311_RS13035 or HMPREF1311_RS00525) and (HMPREF1311_RS05680 or HMPREF1311_RS05835 or HMPREF1311_RS13030 or HMPREF1311_RS00520).
- 2-Demethylmenaquinol 8 + Dimethyl sulfoxide -> 2-Demethylmenaquinone 8 + Dimethyl sulfide + H2O in the cytoplasm. Dimethyl sulfoxide reductase (Demethylmenaquinol 8) (EC 1.8.5.3), encoded by (HMPREF1311_RS13025 or HMPREF1311_RS05830) and (HMPREF1311_RS00520 or HMPREF1311_RS13030 or HMPREF1311_RS05835 or HMPREF1311_RS05680) and (HMPREF1311_RS05675 or HMPREF1311_RS05840 or HMPREF1311_RS13035 or HMPREF1311_RS00525).
- 2-Demethylmenaquinone 8 + Hydrogen -> 2-Demethylmenaquinol 8 in the cytoplasm. Hydrogenase (Demethylmenaquinone-8: 2 protons) (EC 1.12.99.6), encoded by HMPREF1311_RS12785 and HMPREF1311_RS12770.
- 2-Demethylmenaquinol 8 [cytoplasm] + Dimethyl sulfoxide [periplasm] -> 2-Demethylmenaquinone 8 [cytoplasm] + Dimethyl sulfide [periplasm] + H2O [periplasm]. Dimethyl sulfoxide reductase (2-demethylmenaquinone), periplasmatic, no gene assigned.
- 2-Demethylmenaquinone 8 + H+ + NADH -> 2-Demethylmenaquinol 8 + NAD+ in the cytoplasm. NADH dehydrogenase (demethylmenaquinone-8 & 0 protons) (EC 1.6.5.3), encoded by HMPREF1311_RS04395 or WP_004249284.1 or WP_004247830.1.
- 2-Demethylmenaquinol 8 + H+ + Trimethylamine N-oxide -> 2-Demethylmenaquinone 8 + H2O + trimethylamine in the cytoplasm. Trimethylamine N-oxide reductase (demethylmenaquinol 8) (EC 1.6.6.9), encoded by (HMPREF1311_RS05830 or HMPREF1311_RS13025) and (HMPREF1311_RS05675 or HMPREF1311_RS05840 or HMPREF1311_RS13035 or HMPREF1311_RS00525) and (HMPREF1311_RS00520 or HMPREF1311_RS05680 or HMPREF1311_RS13030 or HMPREF1311_RS05835).

Subsystem: Respiration